116085.174 (emmamglass/ProbioticsAndWomensHealth): Nicotinate and nicotinamide metabolism
Organism: Pseudocoprococcus catus
18 reactions and 27 genes.
The model file names no subsystems; reactions are grouped by the subsystem or pathway that their identifiers have in BiGG, VMH, KEGG or MetaCyc, so a group may be only a fragment of its pathway.
The model names genes by KEGG entries, such as cct:CC1_05290. These are probably homologs, not this organism's own genes.

1. L-Aspartate Oxidase (rxn20003_c), EC 1.4.3.16
   O2 + L-Aspartate => Iminoaspartate + H2O2  (cytosol)
   Genes: cct:CC1_05290

2. Quinolinate Synthase (rxn20661_c), EC 2.5.1.72
   Glycerone-phosphate + Iminoaspartate => 2 H2O + Phosphate + H+ + Quinolinate  (cytosol)
   Genes: cct:CC1_05320

3. NAD diphosphatase (rxn38181_c), EC 3.6.1.22, 3.6.1.9
   H2O + NAD => AMP + 2 H+ + Nicotinamide ribonucleotide  (cytosol)
   Genes: cct:CC1_25170

4. Atp:Nicotinamide-Nucleotide Adenylyltransferase, Nucleus (rxn35311_c), EC 2.7.7.1, 2.7.7.18
   Nicotinamide ribonucleotide + ATP <=> NAD + PPi  (cytosol)
   Genes: mul:MUL_3692 or bfi:CIY_18840 or bagr:BA6348_21110 or cct:CC1_19000

5. Nicotinamide ribonucleotide phosphohydrolase (rxn30860_c), EC 3.1.3.5
   H2O + Nicotinamide ribonucleotide <=> Phosphate + N-Ribosylnicotinamide  (cytosol)
   Genes: gpa:GPA_27650 or cct:CC1_20030 or mdv:C5Q96_06450 or cct:CC1_31940 or csh:Closa_3590 or bpro:PMF13cell1_04066 or elm:ELI_2095 or bana:BARAN1_0251

6. N-Ribosylnicotinamide:orthophosphate ribosyltransferase (rxn01646_c), EC 2.4.2.1
   N-Ribosylnicotinamide + Phosphate <=> Nicotinamide + H+ + Ribose 1-phosphate  (cytosol)
   Genes: cct:CC1_00790 or ols:Olsu_1422

7. Nicotinamidase (rxn38280_c), EC 3.5.1.19, 3.5.1.4
   H2O + Nicotinamide <=> NH3 + Niacin  (cytosol)
   Genes: cct:CC1_20040

8. Nicotinate Phosphoribosyltransferase (rxn31946_c), EC 2.4.2.11
   Nicotinate ribonucleotide + PPi <=> PRPP + Niacin  (cytosol)
   Genes: cct:CC1_05790 or aaxa:NCTC10138_01451

9. nicotinate:NADP+ 6-oxidoreductase (hydroxylating) (rxn01261_c), EC 1.17.1.5
   H2O + NADP + Niacin <=> 6-Hydroxynicotinate + NADPH + H+  (cytosol)
   Genes: dti:Desti_0416 or cpat:CLPA_c02870 or ipo:Ilyop_0112

10. Nicotinate D-ribonucleoside:orthophosphate ribosyltransferase (rxn01647_c), EC 2.4.2.1
   Nicotinate D-ribonucleoside + Phosphate <=> H+ + Niacin + Ribose 1-phosphate  (cytosol)
   Genes: cct:CC1_00790 or ols:Olsu_1422

11. N-ribosylnicotinamide ribohydrolase (rxn15165_c), EC 3.2.2.-, 3.2.2.1
   H2O + N-Ribosylnicotinamide => beta-D-Ribofuranose + H+ + Nicotinamide  (cytosol)
   Genes: byl:A4V09_16655

12. ATP:N-ribosylnicotinamide 5'-phosphotransferase (rxn01671_c), EC 2.7.1.22
   ATP + N-Ribosylnicotinamide <=> ADP + H+ + Nicotinamide ribonucleotide  (cytosol)
   Genes: bagr:BA6348_21110

13. Nicotinamide-D-ribonucleotide amidohydrolase (rxn01669_c), EC 3.5.1.42
   H2O + Nicotinamide ribonucleotide <=> NH3 + Nicotinate ribonucleotide  (cytosol)
   Genes: coo:CCU_29230

14. Atp:Nicotinamide-Nucleotide Adenylyltransferase, Nucleus (rxn35310_c), EC 2.7.7.1, 2.7.7.18
   ATP + Nicotinate ribonucleotide => PPi + Deamido-NAD  (cytosol)
   Genes: mul:MUL_3692 or bfi:CIY_18840 or bagr:BA6348_21110 or cct:CC1_19000

15. Nad(+) Synthase (Glutamine-Hydrolysing) (rxn33083_c), EC 6.3.5.1
   Deamido-NAD + H2O + ATP + L-Glutamine => NAD + PPi + AMP + L-Glutamate + 2 H+  (cytosol)
   Genes: cct:CC1_33710

16. Deamino-NAD+ nucleotidohydrolase (rxn02154_c), EC 3.6.1.22, 3.6.1.9
   H2O + Deamido-NAD <=> AMP + 2 H+ + Nicotinate ribonucleotide  (cytosol)
   Genes: cct:CC1_25170

17. Nicotinate D-ribonucleotide phosphohydrolase (rxn02400_c), EC 3.1.3.5
   H2O + Nicotinate ribonucleotide => Phosphate + Nicotinate D-ribonucleoside  (cytosol)
   Genes: gpa:GPA_27650 or cct:CC1_20030 or mdv:C5Q96_06450 or cct:CC1_31940 or csh:Closa_3590 or bpro:PMF13cell1_04066 or elm:ELI_2095 or bana:BARAN1_0251

18. Rxnbwi-19.X (rxn38696_c), EC 2.7.1.23
   ATP + NAD <=> NADP + ADP + H+  (cytosol)
   Genes: cct:CC1_01170